Aminobenzoate degradation in Gardnerella vaginalis 5-1
Subsystem of 682148.3 (emmamglass/bacterialvaginosis_interactions), a genome-scale metabolic model of Gardnerella vaginalis 5-1. It holds 4 reactions and 4 genes.
The model file names no subsystems; reactions are grouped by the subsystem or pathway that their identifiers have in BiGG, VMH, KEGG or MetaCyc, so a group may be only a fragment of its pathway.
The model names genes by KEGG entries, such as vei:Veis_0353. These are probably homologs, not this organism's own genes.

1. Acylamide aminohydrolase, EC 3.5.1.4
   Benzamide + H2O -> Benzoate + NH3  (cytosol)
   Genes: vei:Veis_0353 or lagg:B0E33_10030

2. vanillin:NAD oxidoreductase, EC 1.2.1.67
   Vanillin + H2O + NAD <-> Vanillate + NADH + 2 H+  (cytosol)
   Genes: phr:C6569_00880

3. nitrosobenzene:NADP+ oxidoreductase, EC 1.7.1.-
   Nitrobenzol + NADPH + H+ <-> Nitrosobenzene + H2O + NADP  (cytosol)
   Genes: ag:AAK26512

4. hydroxylaminobenzene:NADP+ oxidoreductase, EC 1.7.1.-
   NADPH + H+ + Nitrosobenzene <-> N-Hydroxyarylamine + NADP  (cytosol)
   Genes: ag:AAK26512

Genes: vei:Veis_0353, lagg:B0E33_10030, phr:C6569_00880, ag:AAK26512